Xenobiotics metabolism in Streptococcus agalactiae GB00919
Subsystem of AGORA2 Streptococcus agalactiae GB00919, a genome-scale metabolic model of Streptococcus agalactiae GB00919, version 2.01. It holds 27 reactions and 21 genes.

1. alcophosphamide:NAD+ oxidoreductase (APOR)
   Aldophosphamide + H+ + NADH <=> Alcophosphamide + NAD+  (cytosol)
   Genes: QOR44_RS07990 or SAG0358_RS0109995 or SAG0358_RS0109990

2. 2-carboxybenzaldehyde dehydrogenase (CBZALDDH)
   H2O + NAD+ + o-Formylbenzoic acid <=> 2 H+ + NADH + Phthalate  (cytosol)
   Genes: SAG0358_RS0111360 or WP_000542450.1

3. Cyanohydrin benzaldehyde-lyase (CHNZALDL)
   Cyanohydrin <=> hydrogen cyanide + Ketone  (cytosol)
   Genes: WP_017771912.1

4. cis-3-Chloro-2-propene-1-ol:NAD+ oxidoreductase (CLPOR)
   cis-3-Chloro-2-propene-1-ol + NAD+ <=> cis-3-Chloroallyl aldehyde + H+ + NADH  (cytosol)
   Genes: QOR44_RS07990 or SAG0358_RS0109990 or SAG0358_RS0109995

5. Cyromazine hydrolase (CMZNH)
   Cyclopropylmelamine + H2O + H+ <=> N-Cyclopropylammeline + Ammonium  (cytosol)
   Genes: SAG0358_RS0109610

6. N-Cyclopropylammeline Hydrolase (CPAMLNH)
   N-Cyclopropylammeline + H2O + H+ <=> N-Cyclopropylammelide + Ammonium  (cytosol)
   Genes: SAG0358_RS0109610

7. N-Cyclopropylammelide Hydrolase (CPALDH)
   N-Cyclopropylammelide + H2O + H+ <=> Cyanuric acid + Cyclopropylamine  (cytosol)
   Genes: SAG0358_RS0109610

8. Dichloromethane chloride-lyase (chloride-hydrolysing) (DCMTHCL)
   Dichloromethane + H2O <=> 2 Hydrochloric Acid + formaldehyde  (cytosol)
   Genes: WP_000149079.1 or SAG0358_RS0111565

9. formaldehyde:NAD+ oxidoreductase (mycothiol-formylating) (FALDOR)
   formaldehyde + Mycothiol + NAD+ <=> H+ + NADH + S-Formylmycothiol  (cytosol)
   Genes: WP_000542450.1 or SAG0358_RS0111360

10. 5-deoxy-5-fluorocytidine aminohydrolase (DOFCAH)
   5-Deoxy-5-fluorocytidine + H2O + H+ <=> 5-Deoxy-5-fluorouridine + Ammonium  (cytosol)
   Genes: SAG0358_RS0106210

11. N-Formimino-L-aspartate hydroxylase (FASPH)
   N-Formimino-L-aspartate <=> H2O + Imidazolone acetate  (cytosol)
   Genes: SAG0358_RS0109165

12. 5-fluorouridine monophosphate:diphosphate phospho-alpha-D-ribosyl-transferase (FUMNPRT)
   5-Fluorouracil + H+ + 5-Phospho-alpha-D-ribose 1-diphosphate <=> 5-Fluorouridine monophosphate + Diphosphate  (cytosol)
   Genes: WP_000220672.1 or SAG0358_RS0110130

13. 2-Hydroxy-cyclohexan-1-one amidohydrolase (HCHAH)
   epsilon-Caprolactam + H2O <=> 6-Aminohexanoate  (cytosol)
   Genes: SAG0358_RS0109165

14. Trichloroethanol:NAD+ Oxidoreductase (HMR_7038), EC 1.1.1.1
   Chloral Hydrate + H+ + NADH => Trichloroethanol + H2O + NAD+  (cytosol)
   Genes: SAG0358_RS0109995 or SAG0358_RS0109990 or QOR44_RS07990

15. 4-Hydroxymethylsalicylaldehyde: NAD+ Oxidoreductase (HMSALDOR)
   2-Hydroxy-4-hydroxymethyl-benzaldehyde + H2O + NAD+ <=> 4-Hydroxymethylsalicylate + 2 H+ + NADH  (cytosol)
   Genes: SAG0358_RS0111360 or WP_000542450.1

16. 1-Hydroxy-2-naphthaldehyde: NAD+ Oxidoreductase (HNALDOR)
   1-Hydroxy-2-naphthaldehyde + H2O + NAD+ <=> 1-Hydroxy-2-naphthoate + 2 H+ + NADH  (cytosol)
   Genes: WP_000542450.1 or SAG0358_RS0111360

17. 4-hydroxy-5-phenyltetrahydro-1,3-oxazin-2-one:NAD+ oxidoreductase (HPTHOOR)
   4-Hydroxy-5-phenyltetrahydro-1,3-oxazin-2-one + NAD+ <=> 5-Phenyl-1,3-oxazinane-2,4-dione + H+ + NADH  (cytosol)
   Genes: SAG0358_RS0109995 or SAG0358_RS0109990 or QOR44_RS07990

18. ATP:5-methyldeoxycytidine-5-phosphate phosphotransferase (MDOCPPT)
   ATP + Deoxy-5-methylcytidylate <=> 5-Methyldeoxycytidine diphosphate + ADP  (cytosol)
   Genes: pyrH

19. 3-Methylsalicylaldehyde: NAD+ Oxidoreductase (MSALDOR)
   H2O + 2-Hydroxy-3-methylbenzaldehyde + NAD+ <=> 3-Methylsalicylate + 2 H+ + NADH  (cytosol)
   Genes: SAG0358_RS0111360 or WP_000542450.1

20. 1-Naphthaldehyde: NAD+ Oxidoreductase (NPTHALDOR)
   1-Naphthaldehyde + H2O + NAD+ <=> alpha-Naphthoic acid + 2 H+ + NADH  (cytosol)
   Genes: SAG0358_RS0111360 or WP_000542450.1

21. 2-Naphthaldehyde: NAD+ Oxidoreductase (NPTHLTOR)
   2-Naphthaldehyde + H2O + NAD+ <=> beta-Naphthoic acid + 2 H+ + NADH  (cytosol)
   Genes: SAG0358_RS0111360 or WP_000542450.1

22. 2-phenyl-1,3-propanediol monocarbamate:NAD+ oxidoreductase (PPDMCOR)
   2-Phenyl-1,3-propanediol monocarbamate + NAD+ <=> 3-Carbamoyl-2-phenylpropionaldehyde + H+ + NADH  (cytosol)
   Genes: QOR44_RS07990 or SAG0358_RS0109995 or SAG0358_RS0109990

23. ATP:streptomycin 6-phosphotransferase (SMCNPT)
   ATP + Streptomycin <=> ADP + Streptomycin 6-phosphate  (cytosol)
   Genes: SAG0358_RS0104400 or WP_000909523.1

24. Triacetolactone lactonohydrolase (TALLH)
   H2O + Triacetate lactone <=> Triacetate  (cytosol)
   Genes: SAG0358_RS0110055

25. trans-3-Chloro-2-propene-1-ol:NAD+ oxidoreductase (TCLPOR)
   NAD+ + trans-3-Chloro-2-propene-1-ol <=> H+ + NADH + trans-3-Chloroallyl aldehyde  (cytosol)
   Genes: SAG0358_RS0109990 or SAG0358_RS0109995 or QOR44_RS07990

26. 6-thioinosine 5-monophosphate:NAD+ oxidoreductase (TIMNPOR)
   6-Thioinosine 5-monophosphate + H2O + NAD+ <=> 6-Thioxanthine 5-monophosphate + H+ + NADH  (cytosol)
   Genes: guaB

27. ATP:viomycin O-phosphotransferase (VMCNPT)
   ATP + Viomycin <=> ADP + H+ + O-Phosphoviomycin  (cytosol)
   Genes: WP_000833762.1 or WP_000744296.1 or SAG0358_RS0100385

Genes: QOR44_RS07990, SAG0358_RS0109995, SAG0358_RS0109990, SAG0358_RS0111360, WP_000542450.1, WP_017771912.1, SAG0358_RS0109610, WP_000149079.1, SAG0358_RS0111565, SAG0358_RS0106210, SAG0358_RS0109165, WP_000220672.1, SAG0358_RS0110130, pyrH, SAG0358_RS0104400, WP_000909523.1, SAG0358_RS0110055, guaB, WP_000833762.1, WP_000744296.1, SAG0358_RS0100385